Bile acid metabolism in Escherichia coli KTE27
Subsystem of AGORA2 Escherichia coli KTE27, a genome-scale metabolic model of Escherichia coli KTE27, version 2.01. It holds 6 reactions and 2 genes.

1. 7-alpha-hydroxysteroid dehydrogenase
   Cholate + NAD+ ⇌ 3alpha,12alpha-Dihydroxy-7-oxo-5beta-cholanate + H+ + NADH  (cytosol)

2. 7-alpha hydroxysteroid dehydrogenase, NAD+ dependent, cholate specific, periplasmatic
   Cholate [periplasm] + NAD+ [cytosol] ⇌ 3alpha,12alpha-Dihydroxy-7-oxo-5beta-cholanate [periplasm] + H+ [cytosol] + NADH [cytosol]

3. 7-alpha hydroxysteroid dehydrogenase, NAD+ dependent, chenodeoxycholate specific, periplasmatic
   chenodeoxycholate [periplasm] + NAD+ [cytosol] ⇌ 7-Dehydrochenodeoxycholate [periplasm] + H+ [cytosol] + NADH [cytosol]

4. Glycodeoxycholate hydrolysis by bile salt hydrolase (EC 3.5.1.24), periplasmatic
   Glycodeoxycholic Acid + H2O → deoxycholic acid + Glycine + H+  (periplasm)

5. rxn03289
   3alpha,7alpha,12alpha,24-Tetrahydroxy-5beta-cholestanoyl-CoA + NAD+ ⇌ 3alpha,7alpha,12alpha-trihydroxy-24-oxo-5beta-cholestan-26-oyl-CoA(4-) + H+ + NADH  (cytosol)
   Genes: WEM_RS00700 or WEM_RS08755

6. Taurodeoxycholate hydrolysis by bile salt hydrolase (EC 3.5.1.24), periplasmatic
   H2O + Taurodeoxycholic acid → deoxycholic acid + Taurine  (periplasm)

Genes: WEM_RS00700, WEM_RS08755